Drug metabolism in Lactobacillus paracasei subsp paracasei Lpp74
Subsystem of AGORA2 Lactobacillus paracasei subsp paracasei Lpp74, a genome-scale metabolic model of Lactobacillus paracasei subsp paracasei Lpp74, version 2.01. It holds 4 reactions and 2 genes.
Reactions are grouped by the subsystem they have in other AGORA2 strains.

1. Chloramphenicol Microbiota nitroreduction (CAP_NR)
   Chloramphenicol + H+ + NADPH <-> H2O + NADP+ + Nitrosochloramphenicol  (cytoplasm)
   Genes: 1256199.3.1213.peg

2. Clonazepam Microbiota nitroreduction (CZP_NR)
   Clonazepam + 3 H+ + 3 NADPH <-> 7-Aminoclonazepam + 2 H2O + 3 NADP+  (cytoplasm)
   Genes: 1256199.3.1213.peg

3. Cytidine Deaminase (Gemcitabine) (DFDCYTDD)
   Gemcitabine + H2O + H+ -> 2,2-Difluorodeoxyuridine + Ammonium  (cytoplasm)
   Genes: 1256199.3.2535.peg

4. Nitrazepam Microbiota nitroreduction (NZP_NR)
   3 H+ + 3 NADPH + Nitrazepam, Benzalin, Neozepam <-> 7-Amino Nitrozepam + 2 H2O + 3 NADP+  (cytoplasm)
   Genes: 1256199.3.1213.peg